Cardiolipin Biosynthesis CL(a-15:0/16:0/a-21:0/a-25:0) (SMP0314790)

Organism: Mus musculus
Category: Metabolite Pathway / Metabolic

Summary
Cardiolipin (CL) is an important component of the inner mitochondrial membrane where it constitutes about 20% of the total lipid composition. It is essential for the optimal function of numerous enzymes that are involved in mitochondrial energy metabolism (Wikipedia). Cardiolipin biosynthesis occurs mainly in the mitochondria, but there also exists an alternative synthesis route for CDP-diacylglycerol that takes place in the endoplasmic reticulum. This second route may supplement this pathway. All membrane-localized enzymes are coloured dark green in the image. First, dihydroxyacetone phosphate (or glycerone phosphate) from glycolysis is used by the cytosolic enzyme glycerol-3-phosphate dehydrogenase [NAD(+)] to synthesize sn-glycerol 3-phosphate. Second, the mitochondrial outer membrane enzyme glycerol-3-phosphate acyltransferase esterifies an acyl-group to the sn-1 position of sn-glycerol 3-phosphate to form 1-acyl-sn-glycerol 3-phosphate (lysophosphatidic acid or LPA). Third, the enzyme 1-acyl-sn-glycerol-3-phosphate acyltransferase converts LPA into phosphatidic acid (PA or 1,2-diacyl-sn-glycerol 3-phosphate) by esterifying an acyl-group to the sn-2 position of the glycerol backbone. PA is then transferred to the inner mitochondrial membrane to continue cardiolipin synthesis. Fourth, magnesium-dependent phosphatidate cytidylyltransferase catalyzes the conversion of PA into CDP-diacylglycerol. Fifth, CDP-diacylglycerol--glycerol-3-phosphate 3-phosphatidyltransferase synthesizes phosphatidylglycerophosphate (PGP). Sixth, phosphatidylglycerophosphatase and protein-tyrosine phosphatase dephosphorylates PGP to form phosphatidylglycerol (PG). Last, cardiolipin synthase catalyzes the synthesis of cardiolipin by transferring a phosphatidyl group from a second CDP-diacylglycerol to PG. It requires a divalent metal cation cofactor.

References
PMID 3027100, PMID 3755721, PMID 3015943, PMID 1721057, PMID 16682971, PMID 16141072